One subsystem of AGORA2 Staphylococcus aureus A9299, a genome-scale metabolic model of Staphylococcus aureus A9299, version 2.01: 4 reactions and 3 genes.

reaction | equation | compartment | EC | gene rule | PMID
5-aminosalicylic acid acetylation | 5-Aminosalicylic Acid (Mesalamine) [extracellular space] + Acetyl-CoA [cytosol] => N-Acetyl-5-Aminosalicylic Acid [extracellular space] + CoA [cytosol] | several | - | 553581.3.1867_49.peg | -
Glycerone Phosphate Phosphohydrolase (Fostamatinib) | O2 [extracellular space] + R788 (Fostamatinib) [extracellular space] => CO2 [extracellular space] + H+ [cytosol] + phosphate [cytosol] + R406 [extracellular space] | several | - | 553581.3.97.peg | -
Cytidine Deaminase (Gemcitabine) | Gemcitabine + H2O + H+ => 2,2-Difluorodeoxyuridine + Ammonium | cytosol | - | 553581.3.1436.peg | -
5-aminosalicylic acid acetylation | Acetyl-CoA [cytosol] + Isoniazid [extracellular space] <=> N-Acetylisoniazid [extracellular space] + CoA [cytosol] | several | - | 553581.3.1867_49.peg | -

Genes: 553581.3.1867_49.peg, 553581.3.97.peg, 553581.3.1436.peg

Subsystem: Drug metabolism